Transport Inner Membrane in an organism or community that the file does not name
Subsystem of iECW_1372 (Elkiscoming/network-science), a genome-scale metabolic model of an organism or community that the file does not name. It holds 8 reactions and 8 genes.

1. Tartrate facilitated transport periplasm (TARTRtpp)
   L-tartrate [periplasm] <-> L-tartrate [cytosol]

2. 4 hydroxyphenylacetate transport in via proton symport periplasm (4HOXPACt2pp)
   4-Hydroxyphenylacetate [periplasm] + H+ [periplasm] -> 4-Hydroxyphenylacetate [cytosol] + H+ [cytosol]
   Genes: yegW

3. Aminoimidazole riboside facilitated transport periplasm (AIRStpp)
   Aminoimidazole-riboside [periplasm] <-> Aminoimidazole-riboside [cytosol]

4. L cystine uptake via ABC system periplasm (CYSIabcpp), EC 3.6.3.21
   H2O [cytosol] + ATP [cytosol] + L-Cystine [periplasm] -> L-Cystine [cytosol] + H+ [cytosol] + ADP [cytosol] + Phosphate [cytosol]

5. Protoheme transport via ABC system (periplasm) (PHEMEabcpp), EC 3.6.3.41
   H2O [cytosol] + ATP [cytosol] + Protoheme [cytosol] -> H+ [cytosol] + ADP [cytosol] + Phosphate [cytosol] + Protoheme [periplasm]
   Genes: tgt and yajC and secD

6. Oxaloacetate transport via proton symport 2 H  periplasm (OAAt2_2pp)
   2 H+ [periplasm] + Oxaloacetate [periplasm] -> Oxaloacetate [cytosol] + 2 H+ [cytosol]
   Genes: rhtA

7. Cellobiose transport via PEPPyr  periplasm (CLBptspp)
   Phosphoenolpyruvate [cytosol] + Cellobiose [periplasm] -> Pyruvate [cytosol] + Cellobiose 6 phosphate [cytosol]
   Genes: leuO and bcgF and bcgE

8. Salicin transport via PEPPyr  periplasm (SALCptspp)
   Phosphoenolpyruvate [cytosol] + Salicin [periplasm] -> Salicin 6 phosphate [cytosol] + Pyruvate [cytosol]
   Genes: leuO and bcgF and bcgE